NP_bin_2_pep (JianfengLiu1/Biohydrogen_GEMs_iMeta): genome-scale metabolic model of an organism or community that the file does not name
File NP_bin_2_pep.xml in the GitHub repository JianfengLiu1/Biohydrogen_GEMs_iMeta.

The model has 1042 reactions, 773 metabolites and 285 genes. Metabolites by compartment: cytosol 544, extracellular space 124, periplasm 105.
The model file names no subsystems; reactions are grouped by the subsystem or pathway that their identifiers have in BiGG, VMH, KEGG or MetaCyc, so a group may be only a fragment of its pathway.

Subsystems (reactions, genes):
- Exchange and demand reactions: 125, 0
- Nucleotide Salvage Pathway: 75, 25
- Cofactor and Prosthetic Group Biosynthesis: 69, 35
- Transport, Inner Membrane: 63, 13
- Transport: 57, 27
- Glycerophospholipid metabolism: 52, 5
- Alternate Carbon Metabolism: 39, 24
- Cell Envelope Biosynthesis: 36, 13
- Murein Recycling: 28, 11
- Nucleotide Metabolism: 28, 7
- Transport, Outer Membrane Porin: 24, 0
- Purine and Pyrimidine Biosynthesis: 22, 18
- Glycolysis / Gluconeogenesis: 20, 14
- Transport, extracellular: 17, 6
- Tyrosine, Tryptophan, and Phenylalanine Metabolism: 17, 10
- Reactions with no subsystem: 14, 6
- Cofactor and Prosthetic Group Metabolism: 14, 7
- Methionine Metabolism: 12, 9
- Valine, leucine, and isoleucine metabolism: 12, 3
- Arginine and proline metabolism: 11, 8
- Folate Metabolism: 11, 9
- Threonine and Lysine Metabolism: 11, 4
- Inorganic Ion Transport and Metabolism: 11, 5
- Histidine metabolism: 11, 6
- Murein Biosynthesis: 11, 5
- Fatty Acid Metabolism: 9, 0
- Pentose phosphate pathway: 9, 7
- Glycine and Serine Metabolism: 9, 10
- Membrane Lipid Metabolism: 8, 6
- Alanine and Aspartate Metabolism: 8, 8
- Metabolite Repair: 8, 1
- Butanoate metabolism: 7, 4
- Pyruvate metabolism: 7, 8
- Fatty acid activation: 7, 1
- Amino acids and related molecules: 7, 2
- Fructose and mannose metabolism: 6, 3
- Central Metabolism: 6, 3
- Purine metabolism: 6, 4
- Amino Acid Metabolism: 6, 1
- Glutamate metabolism: 6, 4
- Secondary transporters: 5, 4
- Oxidative Phosphorylation: 5, 6
- PHAs Metabolism: 4, 0
- Vitamins and Cofactor Biosynthesis: 4, 0
- Heavy Metal Tolerance: 4, 1
- Galactose metabolism: 4, 2
- Pyrimidine metabolism: 4, 2
- Fatty acid synthesis: 4, 5
- Nitrogen metabolism: 4, 3
- Stickland Reaction: 4, 2
- Aromatic Compound degradation: 4, 0
- Nucleotides and nucleic acids: 3, 3
- Cysteine Metabolism: 3, 6
- Lysine degradation: 3, 2
- Terpenoid backbone biosynthesis: 3, 2
- Valine, leucine and isoleucine degradation: 3, 2
- Lysine biosynthesis: 3, 0
- Anaplerotic Reactions: 3, 2
- Ubiquinone and other terpenoid-quinone biosynthesis: 2, 0
- Riboflavin metabolism: 2, 1
- Nucleotides: 2, 1
- Transport, Outer Membrane: 2, 0
- Purine metabolism (De novo): 2, 2
- Glycerolipid metabolism: 2, 1
- Transport of unknown mechanism: 2, 0
- ATP-driven transport: 2, 2
- Phenylalanine, tyrosine and tryptophan biosynthesis: 2, 0
- Cysteine and methionine metabolism: 2, 0
- Folate biosynthesis: 2, 1
- Energy Metabolism: 2, 1
- Iron uptake and metabolism: 2, 0
- Oxidoreduction of electron transfer metabolites: 2, 4
- Lysine metabolism: 2, 0
- Lipid Metabolism: 2, 2
- Methylglyoxal Metabolism: 2, 1
- Nicotinate and nicotinamide metabolism: 2, 1
- Biomass and maintenance functions: 2, 2
- TCA cycle: 2, 2
- Phosphonate and phosphate metabolism: 2, 1
- Urea cycle and metabolism of amino groups: 1, 0
- Aromatic Acid Breakdown: 1, 1
- aminophosphonate metabolism: 1, 0
- IMP Biosynthesis: 1, 1
- Cofactor and Prosthetic Group Biosynthesis, Pantothenate and CoA Biosynthesis: 1, 1
- Carbon metabolism: 1, 0
- Glycine, serine and threonine metabolism: 1, 2
- One carbon pool by folate: 1, 1
- Glyoxylate Metabolism: 1, 1
- Carbohydrate Metabolism: 1, 1
- Lipids: 1, 5
- Fatty acid elongation: 1, 6
- Citric Acid Cycle: 1, 2
- Starch and sucrose metabolism: 1, 2
- Cofactor and Prosthetic Group Biosynthesis, Terpenoid backbone biosynthesis: 1, 1
- NAD Metabolism: 1, 1
- Other: 1, 0
- Energy Production and Conversion: 1, 1
- Propanoate metabolism: 1, 1
- Aminosugar metabolism: 1, 1
- Cell Wall/Membrane/Envelope Metabolism: 1, 0
- Amino sugar and nucleotide sugar metabolism: 1, 0
- Channel-type facilitator: 1, 1
- Aminosugars metabolism: 1, 0
- Sulfur metabolism: 1, 0
- Wood Ljungadhl Pathway: 1, 0
- Arginine and proline metabolism;Urea cycle and metabolism of amino groups: 1, 0
- Amino acid metabolism: Cysteine and Methionine metabolism: 1, 0
- Amino sugar metabolism: 1, 0
- L-alpha-aminoadipic acid (L-AAA) biosynthesis: 1, 0
- Valine, leucine and isoleucine biosynthesis: 1, 0
- Sulfite metabolism: 1, 0
- Cofactor and Prosthetic Group Biosynthesis, Thiamine Metabolism: 1, 0
- Intracellular demand: 1, 0

Biomass reaction Biomass reaction: 0.000223 10-Formyltetrahydrofolate + 0.513689 L-Alanine + 0.000223 S-Adenosyl-L-methionine + 0.295792 L-Arginine + 0.241055 L-Asparagine + 0.241055 L-Aspartate + 54.1248 ATP + 0.005205 Calcium + 0.005205 Chloride + 0.000576 Coenzyme A + 0.0001 Co2+ + 0.133508 CTP + 0.000709 Copper + 0.09158 L-Cysteine + 0.026166 DATP + 0.027017 DCTP + 0.027017 DGTP + 0.026166 DTTP + 0.000223 Flavin adenine dinucleotide oxidized + 0.006715 Fe2+ + 0.007808 Iron (Fe3+) + 0.26316 L-Glutamine + 0.26316 L-Glutamate + 0.612638 Glycine + 0.215096 GTP + 48.6015 H2O + 0.094738 L-Histidine + 0.290529 L-Isoleucine + 0.195193 Potassium + 0.450531 L-Leucine + 0.343161 L-Lysine + 0.153686 L-Methionine + 0.008675 Magnesium + 0.000223 5,10-Methylenetetrahydrofolate + 0.000691 Manganese + 0.0001 Menaquinol 8 + 0.001831 Nicotinamide adenine dinucleotide + 0.000447 Nicotinamide adenine dinucleotide phosphate + 0.185265 L-Phenylalanine + 0.221055 L-Proline + 0.000223 Pyridoxal 5'-phosphate + 0.000223 Riboflavin C17H20N4O6 + 0.215792 L-Serine + 0.004338 Sulfate + 0.000223 5,6,7,8-Tetrahydrofolate + 0.000223 Thiamine diphosphate + 0.253687 L-Threonine + 0.056843 L-Tryptophan + 0.137896 L-Tyrosine + 0.1 Undecaprenyl-diphospho-N-acetylmuramoyl-(N-acetylglucosamine)-L-ala-D-glu-meso-2,6-diaminopimeloyl-D-ala-D-ala + 0.144104 UTP + 0.423162 L-Valine + 0.000341 Zinc => 53.95 ADP + 53.95 H+ + 53.9457 Phosphate + 0.773903 Diphosphate